Cardiolipin Biosynthesis CL(10:0/i-16:0/i-21:0/a-25:0) (SMP0181878, PW183570)

Organism: Homo sapiens
Category: Metabolite Pathway / Metabolic

Summary:
Cardiolipin (CL) is an important component of the inner mitochondrial membrane where it constitutes about 20% of the total lipid composition. It is essential for the optimal function of numerous enzymes that are involved in mitochondrial energy metabolism (Wikipedia). Cardiolipin biosynthesis occurs mainly in the mitochondria, but there also exists an alternative synthesis route for CDP-diacylglycerol that takes place in the endoplasmic reticulum. This second route may supplement this pathway. All membrane-localized enzymes are coloured dark green in the image. First, dihydroxyacetone phosphate (or glycerone phosphate) from glycolysis is used by the cytosolic enzyme glycerol-3-phosphate dehydrogenase [NAD(+)] to synthesize sn-glycerol 3-phosphate. Second, the mitochondrial outer membrane enzyme glycerol-3-phosphate acyltransferase esterifies an acyl-group to the sn-1 position of sn-glycerol 3-phosphate to form 1-acyl-sn-glycerol 3-phosphate (lysophosphatidic acid or LPA). Third, the enzyme 1-acyl-sn-glycerol-3-phosphate acyltransferase converts LPA into phosphatidic acid (PA or 1,2-diacyl-sn-glycerol 3-phosphate) by esterifying an acyl-group to the sn-2 position of the glycerol backbone. PA is then transferred to the inner mitochondrial membrane to continue cardiolipin synthesis. Fourth, magnesium-dependent phosphatidate cytidylyltransferase catalyzes the conversion of PA into CDP-diacylglycerol. Fifth, CDP-diacylglycerol--glycerol-3-phosphate 3-phosphatidyltransferase synthesizes phosphatidylglycerophosphate (PGP). Sixth, phosphatidylglycerophosphatase and protein-tyrosine phosphatase dephosphorylates PGP to form phosphatidylglycerol (PG). Last, cardiolipin synthase catalyzes the synthesis of cardiolipin by transferring a phosphatidyl group from a second CDP-diacylglycerol to PG. It requires a divalent metal cation cofactor.

Reactions among these elements:
1. Dihydroxyacetone phosphate + NADH => Glycerol 3-phosphate + NAD; enzyme: Glycerol-3-phosphate dehydrogenase [NAD(+)], cytoplasmic (GPD1)
2. Decanoyl-CoA + Glycerol 3-phosphate => Coenzyme A + LysoPA(10:0/0:0); enzyme: Glycerol-3-phosphate acyltransferase (GPAM), glycerol-3-phosphate acyltransferase
3. LysoPA(10:0/0:0) + Isohexadecanoyl-CoA => Coenzyme A + PA(10:0/i-16:0); enzyme: 1-Acyl-sn-glycerol-3-phosphate acyltransferase epsilon

Proteins:
Glycerol-3-phosphate dehydrogenase [NAD(+)], cytoplasmic (GPD1, P21695); 1-Acyl-sn-glycerol-3-phosphate acyltransferase epsilon (AGPAT5, Q9NUQ2); Phosphatidate cytidylyltransferase 2 (CDS2, O95674); CDP-diacylglycerol--glycerol-3-phosphate 3-phosphatidyltransferase, mitochondrial (PGS1, Q32NB8); Phosphatidylglycerophosphatase and protein-tyrosine phosphatase 1 (PTPMT1, Q8WUK0); Cardiolipin synthase (CRLS1, Q9UJA2); Glycerol-3-phosphate acyltransferase

Genes in the diagram:
GPAM

Metabolites:
CDP-DG(i-21:0/a-25:0); Coenzyme A; Cytidine monophosphate; Cytidine triphosphate; Decanoyl-CoA; Dihydroxyacetone phosphate; Glycerol 3-phosphate; Hydrogen Ion; Isohexadecanoyl-CoA; LysoPA(10:0/0:0); NAD; NADH; PA(10:0/i-16:0); PG(16:0/16:0); Phosphate; Pyrophosphate; Water

References:
PMID 16678169, PMID 21173190, PMID 22409430, PMID 18238778, PMID 16460752, PMID 24549054, PMID 7772607, PMID 14702039, PMID 17974005